One subsystem of SRR9205718.asm1 (Gibbons-Lab/2021_microbiome_course_data), a genome-scale metabolic model of an organism or community that the file does not name: 19 reactions and 25 genes.
The model file names no subsystems; reactions are grouped by the subsystem or pathway that their identifiers have in BiGG, VMH, KEGG or MetaCyc, so a group may be only a fragment of its pathway.

1. AADb
   Acetate + ATP ⇌ Acetyl-adenylate + Diphosphate  (cytosol)
   Genes: k141_67_269

2. AADa
   Acetyl-adenylate + CoA ⇌ Acetyl-CoA + AMP  (cytosol)
   Genes: k141_67_269

3. Acetaldehyde dehydrogenase (acetylating), EC 1.2.1.10
   Acetaldehyde + CoA + NAD+ ⇌ Acetyl-CoA + H+ + NADH  (cytosol)
   Genes: k141_24_32 or k141_67_281

4. Phosphotransacetylase, EC 2.3.1.8
   Acetyl-CoA + Phosphate ⇌ Acetyl phosphate + CoA  (cytosol)
   Genes: k141_43_52 or k141_67_174

5. Acetate kinase, EC 2.7.2.1, 2.7.2.15
   Acetate + ATP ⇌ Acetyl phosphate + ADP  (cytosol)
   Genes: k141_122_320 or k141_67_175

6. Succinyl-CoA:acetate CoA transferase, EC 2.8.3.18
   Acetate + Succinyl-CoA ⇌ Acetyl-CoA + Succinate  (cytosol)
   Genes: k141_157_94

7. 2-alpha-Hydroxyethylthiamine diphosphate lipoamide
   Hydroxy ethyl Thiamin diphosphate + Lipoamide ⇌ S-Acetyldihydrolipoamide + Thiamine diphosphate  (cytosol)
   Genes: k141_23_32

8. Acetyl-CoA synthetase, EC 6.2.1.1
   Acetate + ATP + CoA → Acetyl-CoA + AMP + Diphosphate  (cytosol)
   Genes: k141_67_269

9. Aldose reductase (acetol)
   Acetol cytosol + H+ + NADPH → (S)-Propane-1,2-diol + NADP+  (cytosol)
   Genes: k141_138_57

10. Sodium transport out via ABC system, EC 3.6.3.15, 3.6.3.7
   ATP [cytosol] + H2O [cytosol] + Sodium [cytosol] → ADP [cytosol] + H+ [cytosol] + Sodium [extracellular space] + Phosphate [cytosol]
   Genes: k141_149_30 or (k141_122_3 and k141_122_4)

11. Oxaloacetate decarboxylase, EC 1.1.1.38, 1.1.1.40, 4.1.1.3
   H+ + Oxaloacetate → CO2 + Pyruvate  (cytosol)
   Genes: k141_174_39 or k141_43_52

12. D-lactate dehydrogenase, EC 1.1.1.28
   D-Lactate + NAD+ ⇌ H+ + NADH + Pyruvate  (cytosol)
   Genes: k141_37_31

13. Pyruvate formate lyase, EC 2.3.1.54
   CoA + Pyruvate → Acetyl-CoA + Formate  (cytosol)
   Genes: k141_155_23 or k141_164_126 or (k141_155_23 and k141_155_24)

14. Pyruvate flavodoxin oxidoreductase, EC 1.2.7.-, 1.2.7.1
   CoA + Flavodoxin (oxidized) - obsolete + H+ + Pyruvate → Acetyl-CoA + CO2 + Flavodoxin (reduced) - obsolete  (cytosol)
   Genes: k141_88_3 or (k141_122_71 and k141_88_3)

15. Oxaloacetate decarboxylase sodium pump
   H+ [cytosol] + 2 Sodium [cytosol] + Oxaloacetate [cytosol] → CO2 [cytosol] + 2 Sodium [periplasm] + Pyruvate [cytosol]
   Genes: k141_174_39

16. Alcohol dehydrogenase  reverse rxn  acetaldehyde   ethanol, EC 1.1.1.1, 1.1.1.71
   Acetaldehyde + H+ + NADH ⇌ Ethanol + NAD+  (cytosol)
   Genes: k141_63_89 or k141_67_281 or k141_67_99

17. Alcohol dehydrogenase (ethanol), EC 1.1.1.1, 1.1.1.71
   Ethanol + NAD+ ⇌ Acetaldehyde + H+ + NADH  (cytosol)
   Genes: k141_24_32 or k141_63_89 or k141_63_90 or k141_67_281 or k141_67_99

18. MLG
   Reduced glutathione + H+ + Methylglyoxal → S-lactoyl-glutathione  (cytosol)
   Genes: k141_174_155

19. SLGH
   H2O + S-lactoyl-glutathione → Reduced glutathione + 2 H+ + D-Lactate  (cytosol)
   Genes: k141_149_46

Subsystem: Pyruvate metabolism